A KEGG organism pathway
Organism: Lacticaseibacillus paracasei subsp. paracasei (Prokaryotes > Bacteria > Bacilli > Lacticaseibacillus)
Projected from a reference pathway through KEGG orthologs, so not all of it need apply to this organism.

Reactions:
L-Methionine => S-Adenosyl-L-methionine. Orthophosphate + Diphosphate + S-Adenosyl-L-methionine <=> ATP + L-Methionine + H2O (R00177, EC 2.5.1.6). Catalysed by S-adenosylmethionine synthetase: LBPC_0819.
cis-beta-D-Glucosyl-2-hydroxycinnamate => cis-2-Hydroxycinnamate. cis-beta-D-Glucosyl-2-hydroxycinnamate + H2O <=> cis-2-Hydroxycinnamate + D-Glucose (R04998, EC 3.2.1.21). Catalysed by beta-glucosidase: LBPC_0618.

Name of this pathway: Biosynthesis of various plant secondary metabolites - Lacticaseibacillus paracasei subsp. paracasei
KEGG pathway lpap00999
Class: Metabolism > Biosynthesis of other secondary metabolites
